iGC535_HCO3High (abzuniga22/gem3): Purine and Pyrimidine Biosynthesis
Organism: Nitrosomonas europaea
3 reactions and 3 genes.

1. Phosphoribosylaminoimidazole carboxylase (mutase rxn) (AIRC3), EC 5.4.99.18
   5-amino-1-(5-phospho-D-ribosyl)imidazole-4-carboxylate <=> 5-phosphoribosyl-5-carboxyaminoimidazole  (cytosol)
   Genes: ALW85_RS04540
   Note: Reaction included by getModelFromHomology

2. GMP synthase (GMPS), EC 6.3.5.2
   ATP + Ammonium + Xanthosine 5'-phosphate => AMP + GMP + 2 H+ + Diphosphate  (cytosol)
   Genes: ALW85_RS00520
   Note: Reaction included by getModelFromHomology

3. Dihydoorotic acid dehydrogenase (quinone8) (DHORD2)
   (S)-Dihydroorotate + Ubiquinone-8 => Orotate + Ubiquinol-8  (cytosol)
   Genes: ALW85_RS11605